One subsystem of SRR9275180.asm1 (Gibbons-Lab/2021_microbiome_course_data), a genome-scale metabolic model of an organism or community that the file does not name: 13 reactions and 16 genes.
The model file names no subsystems; reactions are grouped by the subsystem or pathway that their identifiers have in BiGG, VMH, KEGG or MetaCyc, so a group may be only a fragment of its pathway.

1. FRD, EC 1.3.5.1
   FADH2 + Fumarate => FAD + Succinate  (cytosol)
   Genes: k141_82_31 or (k141_82_31 and k141_82_32)

2. Succinyl-CoA synthetase (ADP-forming), EC 6.2.1.5
   ATP + CoA + Succinate <=> ADP + Phosphate + Succinyl-CoA  (cytosol)
   Genes: k141_50_6 and k141_50_7

3. Fumarate reductase
   Fumarate + Menaquinol 8 => Menaquinone 8 + Succinate  (cytosol)
   Genes: k141_54_52 or k141_82_31 or (k141_82_31 and k141_82_32)

4. Fumarate reductase, EC 1.3.99.1
   2-Demethylmenaquinol 8 + Fumarate => 2-Demethylmenaquinone 8 + Succinate  (cytosol)
   Genes: k141_54_52 or k141_82_31 or (k141_82_31 and k141_82_32)

5. Fumarase, EC 4.2.1.2
   Fumarate + H2O <=> L-Malate  (cytosol)
   Genes: k141_0_90

6. Malate dehydrogenase, EC 1.1.1.299, 1.1.1.37
   L-Malate + NAD+ <=> H+ + NADH + Oxaloacetate  (cytosol)
   Genes: k141_2_22 or k141_55_69

7. Citrate synthase, EC 2.3.3.1, 2.3.3.16, 2.3.3.3
   Acetyl-CoA + H2O + Oxaloacetate => Citrate + CoA + H+  (cytosol)
   Genes: k141_83_4

8. Aconitate hydratase, EC 4.2.1.3
   Citrate <=> Isocitrate  (cytosol)
   Genes: k141_38_26 or k141_54_32 or (k141_38_25 and k141_38_26)

9. Aconitase (half-reaction B, Isocitrate hydro-lyase), EC 4.2.1.3
   Cis-Aconitate + H2O <=> Isocitrate  (cytosol)
   Genes: k141_38_26 or k141_54_32

10. Isocitrate dehydrogenase (NADP), EC 1.1.1.42
   Isocitrate + NADP+ <=> 2-Oxoglutarate + CO2 + NADPH  (cytosol)
   Genes: k141_40_23 or k141_59_44

11. 2-Oxogluterate dehydrogenase, EC 1.2.1.52, 1.2.4.2, 1.8.1.4, 2.3.1.61
   2-Oxoglutarate + CoA + NAD+ => CO2 + NADH + Succinyl-CoA  (cytosol)
   Genes: k141_45_13 or k141_61_25

12. Aconitase (half-reaction A, Citrate hydro-lyase), EC 4.2.1.3
   Citrate <=> Cis-Aconitate + H2O  (cytosol)
   Genes: k141_38_26 or k141_54_32

13. Succinate dehydrogenase, EC 1.3.5.1
   FADH2 + Fumarate => FAD + Succinate  (cytosol)
   Genes: k141_82_31 or (k141_82_31 and k141_82_32)

Subsystem: Citric Acid Cycle